One subsystem of AGORA2 Salmonella enterica subsp enterica serovar Montevideo str CT 02035320, a genome-scale metabolic model of Salmonella enterica subsp enterica serovar Montevideo str CT 02035320, version 2.01: 20 reactions and 22 genes.

1. Methyltransferase, EC 2.1.1.-
   5 Methyltetrahydropteroyltri L glutamate + S-Adenosyl-L-homocysteine + H+ <=> S-Adenosyl-L-methionine + Tetrahydropteroyltri L glutamate  (cytosol)
   Genes: QX46_RS11585

2. S-adenosylhomocysteine nucleosidase reversible, EC 3.2.2.9
   S-Adenosyl-L-homocysteine + H2O <=> Adenine + S-Ribosyl-L-homocysteine  (cytosol)
   Genes: QX46_RS20455 and QX46_RS20455

3. S-ribosylhomocysteine cleavage enzyme, EC 4.4.1.21
   S-Ribosyl-L-homocysteine => 4,5-dihydroxy-2,3-pentanedione + L-homocysteine  (cytosol)
   Genes: QX46_RS15945

4. Cystathionine Beta-Synthase, EC 4.2.1.22
   L-homocysteine + L-serine => L-cystathionine + H2O  (cytosol)
   Genes: 984242.3.1007_7.peg or 984242.3.728_7.peg or 984242.3.996_5.peg

5. cystathionine b-lyase, EC 4.4.1.8
   L-cystathionine + H2O => L-homocysteine + Ammonium + Pyruvate  (cytosol)
   Genes: QX46_RS05860

6. Methionine Synthase, EC 2.1.1.13
   5-Methyltetrahydrofolate + L-homocysteine => H+ + L-methionine + 5,6,7,8-Tetrahydrofolate  (cytosol)
   Genes: 984242.3.3793.peg

7. Methionine Adenosyltransferase, EC 2.5.1.6
   ATP + H2O + L-methionine => S-Adenosyl-L-methionine + phosphate + Diphosphate  (cytosol)
   Genes: QX46_RS06240

8. L-methionine-S-oxide reductase, reversible, EC 1.8.4.13, 1.8.4.14
   L-Methionine Sulfoxide + Reduced thioredoxin <=> H2O + L-methionine + Oxidized thioredoxin  (cytosol)
   Genes: QX46_RS17540

9. cysteine synthase (Thiosulfate), EC 2.5.1.47
   O-Acetyl-L-serine + Reduced thioredoxin + thiosulfate(2-) <=> Acetate + L-cysteine + H+ + Sulfite + Oxidized thioredoxin  (cytosol)
   Genes: QX46_RS04885

10. Cysteine Desulfhydrase, EC 4.4.1.1
   L-cysteine + H2O => Hydrogen sulfide + Ammonium + Pyruvate  (cytosol)
   Genes: QX46_RS05860

11. cysteine synthase, EC 2.5.1.47
   O-Acetyl-L-serine + Hydrogen sulfide => Acetate + L-cysteine + H+  (cytosol)
   Genes: 984242.3.1007_7.peg or 984242.3.728_7.peg or 984242.3.996_5.peg

12. O-Acetyl-L-homoserine succinate-lyase (adding cysteine), EC 2.5.1.48
   O-Acetyl-L-homoserine + L-cysteine => Acetate + L-cystathionine + H+  (cytosol)
   Genes: 984242.3.2331.peg

13. O-succinylhomoserine lyase reversible, EC 4.2.99.9
   L-cysteine + O-Succinyl-L-homoserine <=> L-cystathionine + H+ + Succinate  (cytosol)
   Genes: QX46_RS11365

14. O-succinylhomoserine lyase (elimination), reversible, EC 4.2.99.9
   H2O + O-Succinyl-L-homoserine <=> 2-Oxobutanoate + H+ + Ammonium + Succinate  (cytosol)
   Genes: QX46_RS11365

15. 5 methyltetrahydropteroyltriglutamate homocysteine S methyltransferase, EC 2.1.1.14
   5 Methyltetrahydropteroyltri L glutamate + L-homocysteine => L-methionine + Tetrahydropteroyltri L glutamate  (cytosol)
   Genes: 984242.3.2377_18.peg

16. homoserine O-succinyltransferase, EC 2.3.1.46
   L-homoserine + Succinyl-CoA => CoA + O-Succinyl-L-homoserine  (cytosol)
   Genes: 984242.3.3801.peg

17. RE3009C
   Phosphoadenosine phosphosulfate + Reduced thioredoxin => 2 H+ + adenosine 3,5-bismonophosphate(4-) + Sulfite + Oxidized thioredoxin  (cytosol)
   Genes: QX46_RS06955 and unknown gene

18. Serine acetyltransferase (EC 2.3.1.30)
   Acetyl-CoA + L-serine => O-Acetyl-L-serine + CoA  (cytosol)
   Genes: 984242.3.2496_1.peg

19. 2-keto-4-methylthiobutyrate transamination, EC 2.6.1.5, 2.6.1.57
   2-keto-4-methylthiobutyrate + L-glutamate => 2-Oxoglutarate + L-methionine  (cytosol)
   Genes: QX46_RS04165

20. L-Serine Ammonia-Lyase Ec:4.3.1.17
   L-serine => Ammonium + Pyruvate  (cytosol)
   Genes: (QX46_RS06825 or QX46_RS14860 or QX46_RS01335 or QX46_RS05450) and (QX46_RS05450 or QX46_RS01335 or QX46_RS14860 or QX46_RS06825)

Genes: QX46_RS11585, QX46_RS20455, QX46_RS05860, 984242.3.1007_7.peg, 984242.3.728_7.peg, 984242.3.996_5.peg, QX46_RS04885, 984242.3.3801.peg, QX46_RS06240, 984242.3.2331.peg, 984242.3.3793.peg, QX46_RS17540, 984242.3.2377_18.peg, QX46_RS06955, QX46_RS15945, 984242.3.2496_1.peg, QX46_RS11365, QX46_RS04165, QX46_RS06825, QX46_RS14860, QX46_RS01335, QX46_RS05450

Subsystem: Methionine and cysteine metabolism